One subsystem of AGORA2 Enterococcus faecalis Fly 2, a genome-scale metabolic model of Enterococcus faecalis Fly 2, version 2.01: 11 reactions and 9 genes.

reaction | equation | compartment | EC | gene rule | PMID
NAD Kinase | ATP + NAD+ -> ADP + H+ + NADP+ | cytosol | 2.7.1.23 | WOC_RS13625 | -
NAD kinase (dTTP) | dTTP + NAD+ -> dTDP + H+ + NADP+ | cytosol | 2.7.1.23 | WOC_RS13625 | -
NADH peroxidase | Hydrogen peroxide + H+ + NADH -> 2 H2O + NAD+ | cytosol | - | WOC_RS11380 | -
Purine-Nucleoside Phosphorylase | phosphate + N-Ribosylnicotinamide <-> H+ + Nicotinamide + alpha-D-Ribose 1-phosphate | cytosol | 2.4.2.-, 2.4.2.1 | (WOC_RS04170 or WOC_RS04175) or WOC_RS04170 | -
nicotinamidase | H2O + Nicotinamide -> Nicotinate + Ammonium | cytosol | 3.5.1.19 | WOC_RS15645 | -
NAPRTase | H+ + Nicotinate + 5-Phospho-alpha-D-ribose 1-diphosphate -> Nicotinate D-ribonucleotide + Diphosphate | cytosol | 2.4.2.11 | WOC_RS13430 | -
Nicotinate-Nucleotide Adenylyltransferase | ATP + H+ + Nicotinate D-ribonucleotide -> Deamino-NAD+ + Diphosphate | cytosol | 2.7.7.1, 2.7.7.18 | 1169303.3.2203_4.peg | -
NAD synthase (nh3) | ATP + Deamino-NAD+ + Ammonium -> AMP + H+ + NAD+ + Diphosphate | cytosol | 6.3.1.5, 6.3.5.1 | 1169303.3.2030.peg | -
Nicotinate-nucleotide dimethylbenzimidazole phosphoribosyltransferase | 5,6-Dimethylbenzimidazole + Nicotinate D-ribonucleotide -> N1-(5-Phospho-alpha-D-ribosyl)-5,6-dimethylbenzimidazole + H+ + Nicotinate | cytosol | 2.4.2.21 | - | -
nucleotide phosphatase | H+ + Nicotinate + alpha-D-Ribose 1-phosphate <-> Nicotinate D-ribonucleoside + phosphate | cytosol | 2.4.2.1 | WOC_RS04170 or WOC_RS04175 | -
Nicotinate D-Ribonucleotide Phosphohydrolase | H2O + Nicotinate D-ribonucleotide -> Nicotinate D-ribonucleoside + phosphate | cytosol | 3.1.3.-, 3.1.3.5 | WOC_RS03810 | -

Genes: WOC_RS13625, 1169303.3.2030.peg, WOC_RS13430, WOC_RS15645, 1169303.3.2203_4.peg, WOC_RS04170, WOC_RS04175, WOC_RS11380, WOC_RS03810

Subsystem: NAD metabolism